One subsystem of Listeria_monocytogenes_SLCC_2378 (opencobra/cobratoolbox), a genome-scale metabolic model of Listeria monocytogenes: 26 reactions and 16 genes.

1. 4-amino-4-deoxychorismate synthase, EC 2.6.1.85
   chorismate + L-glutamine => L-glutamate(1-) + 4-amino-4-deoxychorismate  (cytosol)
   Genes: 879088.6.peg.2772 or (879088.6.peg.1653 or 879088.6.peg.2771) or 879088.6.peg.1653

2. 4-aminobenzoate synthase, EC 4.1.3.38
   4-amino-4-deoxychorismate => H+ + pyruvate + 4-Aminobenzoate  (cytosol)
   Genes: 879088.6.peg.2772

3. dihydropteroate synthase
   4-Aminobenzoate + 2-Amino-4-hydroxy-6-hydroxymethyl-7,8-dihydropteridine => H2O + Dihydropteroate  (cytosol)
   Genes: 879088.6.peg.240 or 879088.6.peg.241 or 879088.6.peg.242

4. dihydrofolate synthase, EC 6.3.2.12, 6.3.2.17
   ATP + L-glutamate(1-) + Dihydropteroate => H+ + phosphate + ADP + 7,8-Dihydrofolate  (cytosol)
   Genes: 879088.6.peg.1573 and 879088.6.peg.1573

5. dihydrofolate reductase
   NADP+ + 7,8-Dihydrofolate <=> NADPH + Folate  (cytosol)
   Genes: 879088.6.peg.2581 or 879088.6.peg.1899

6. dihydrofolate reductase, EC 1.5.1.3
   H+ + NADPH + 7,8-Dihydrofolate <=> NADP+ + 5,6,7,8-Tetrahydrofolate  (cytosol)
   Genes: 879088.6.peg.2581 or 879088.6.peg.1899

7. folylpolyglutamate synthetase
   ATP + 4 L-glutamate(1-) + 5,6,7,8-Tetrahydrofolate => 3 H2O + H+ + phosphate + ADP + pentaglutamyl folate (THF)  (cytosol)
   Genes: 879088.6.peg.1573

8. TetrahydrofolateL-glutamate gamma-ligase (ADP-forming), EC 6.3.2.17
   ATP + L-glutamate(1-) + 5,6,7,8-Tetrahydrofolate => H+ + phosphate + ADP + Tetrahydrofolyl-[Glu](2)  (cytosol)
   Genes: 879088.6.peg.1573 and 879088.6.peg.1573

9. Formate-tetrahydrofolate ligase
   ATP + 5,6,7,8-Tetrahydrofolate + Formate => phosphate + ADP + 10-Formyltetrahydrofolate  (cytosol)
   Genes: 879088.6.peg.1902

10. folylpolyglutamate synthetase (10fthf)
   ATP + 4 L-glutamate(1-) + 10-Formyltetrahydrofolate => 3 H2O + H+ + phosphate + ADP + 10-formyltetrahydrofolate-[Glu](5)  (cytosol)
   Genes: 879088.6.peg.1573 and 879088.6.peg.1573

11. methenyltetrahydrofolate cyclohydrolase, EC 1.5.1.15, 3.5.4.9
   H2O + 5,10-Methenyltetrahydrofolate <=> H+ + 10-Formyltetrahydrofolate  (cytosol)
   Genes: (879088.6.peg.1381 and 879088.6.peg.1381) or 879088.6.peg.1902

12. dihydropteroate synthase, EC 2.5.1.15
   4-Aminobenzoate + 6-hydroxymethyl-dihydropterin pyrophosphate => Diphosphate + Dihydropteroate  (cytosol)
   Genes: 879088.6.peg.240 or 879088.6.peg.241 or 879088.6.peg.242

13. dihydropteroate synthase, EC 2.5.1.15
   4-Aminobenzoate + 2-Amino-4-hydroxy-6-hydroxymethyl-7,8-dihydropteridine diphosphate => Diphosphate + Dihydropteroate  (cytosol)
   Genes: 879088.6.peg.240 or 879088.6.peg.241 or 879088.6.peg.242

14. alkaline phosphatase (Dihydroneopterin), EC 3.1.3.1
   3 H2O + 7,8-dihydroneopterin 3'-triphosphate(4-) => 2 H+ + 3 phosphate + Dihydroneopterin  (cytosol)

15. dihydroneopterin aldolase
   Dihydroneopterin => 2-Amino-4-hydroxy-6-hydroxymethyl-7,8-dihydropteridine + glycolaldehyde  (cytosol)
   Genes: 879088.6.peg.243

16. 2-amino-4-hydroxy-6-hydroxymethyldihydropteridine diphosphokinase
   ATP + 2-Amino-4-hydroxy-6-hydroxymethyl-7,8-dihydropteridine => H+ + AMP + 2-Amino-4-hydroxy-6-hydroxymethyl-7,8-dihydropteridine diphosphate  (cytosol)
   Genes: 879088.6.peg.244

17. dihydroneopterin aldolase
   Dihydroneopterin => glycolaldehyde + 6-hydroxymethyl dihydropterin  (cytosol)
   Genes: 879088.6.peg.243

18. 6-hydroxymethyl-dihydropterin pyrophosphokinase, EC 2.7.6.3
   ATP + 6-hydroxymethyl dihydropterin => H+ + AMP + 6-hydroxymethyl-dihydropterin pyrophosphate  (cytosol)
   Genes: 879088.6.peg.244

19. 5-formethyltetrahydrofolate cyclo-ligase, EC 6.3.3.2
   ATP + 5-formyltetrahydrofolate(2-) => phosphate + ADP + 5,10-Methenyltetrahydrofolate  (cytosol)
   Genes: 879088.6.peg.1356

20. methylenetetrahydrofolate dehydrogenase (NADP), EC 1.5.1.5
   NADP+ + 5,10-Methylenetetrahydrofolate <=> NADPH + 5,10-Methenyltetrahydrofolate  (cytosol)
   Genes: 879088.6.peg.1381 and 879088.6.peg.1381

21. methylenetetrahydrofolate reductase NADPH2
   NADP+ + 5-Methyltetrahydrofolate <=> 2 H+ + NADPH + 5,10-Methylenetetrahydrofolate  (cytosol)
   Genes: 879088.6.peg.1702

22. 5-methyltetrahydrofolate:NAD+ oxidoreductase One carbon pool by folate / Methane metabolism EC:1.5.1.20
   NAD+ + 5-Methyltetrahydrofolate <=> 2 H+ + NADH + 5,10-Methylenetetrahydrofolate  (cytosol)
   Genes: 879088.6.peg.1702

23. GTP 7,8-8,9-dihydrolase Folate biosynthesis EC:3.5.4.16
   H2O + GTP => Formamidopyrimidine nucleoside triphosphate  (cytosol)
   Genes: 879088.6.peg.1958

24. Formamidopyrimidine nucleoside triphosphate 7,8-8,9-dihydrolase Folate biosynthesis EC:3.5.4.16
   H2O + Formamidopyrimidine nucleoside triphosphate => H+ + Formate + 2,5-Diaminopyrimidine nucleoside triphosphate  (cytosol)
   Genes: 879088.6.peg.1958

25. GTP 7,8-8,9-dihydrolase Folate biosynthesis EC:3.5.4.16
   2,5-Diaminopyrimidine nucleoside triphosphate => 2,5-Diamino-6-(5-triphosphoryl-3,4-trihydroxy-2-oxopentyl)- amino-4-oxopyrimidine  (cytosol)
   Genes: 879088.6.peg.1958

26. 2-Amino-4-hydroxy-6-(erythro-1,2,3-trihydroxypropyl) dihydropteridine triphosphate 7,8-8,9-dihydrolase Folate biosynthesis EC:3.5.4.16
   H2O + 7,8-dihydroneopterin 3'-triphosphate(4-) => 2,5-Diamino-6-(5-triphosphoryl-3,4-trihydroxy-2-oxopentyl)- amino-4-oxopyrimidine  (cytosol)
   Genes: 879088.6.peg.1958

Genes: 879088.6.peg.2772, 879088.6.peg.1653, 879088.6.peg.2771, 879088.6.peg.2581, 879088.6.peg.1899, 879088.6.peg.1573, 879088.6.peg.243, 879088.6.peg.240, 879088.6.peg.241, 879088.6.peg.242, 879088.6.peg.1356, 879088.6.peg.1902, 879088.6.peg.244, 879088.6.peg.1702, 879088.6.peg.1381, 879088.6.peg.1958

Subsystem: Folate metabolism